ModelinRefCondition_dgdg180_c (bgoli/cbmpy-dev): Glutamate metabolism
Organism: an organism or community that the file does not name
6 reactions.
The model file names no subsystems; reactions are grouped by the subsystem or pathway that their identifiers have in BiGG, VMH, KEGG or MetaCyc, so a group may be only a fragment of its pathway.

reaction | equation | compartment | EC | gene rule | PMID
Glutamate Decarboxylase | H+ + L-Glutamate => CO2 + 4-Aminobutanoate | cytosol | 4.1.1.15 | - | -
glutamate dehydrogenase (NADP) | H2O + Nicotinamide adenine dinucleotide phosphate + L-Glutamate <=> H+ + Nicotinamide adenine dinucleotide phosphate - reduced + 2-Oxoglutarate + Ammonium | cytosol | 1.4.1.13, 1.4.1.3, 1.4.1.4 | - | -
glutamate synthase (NADH2) | H+ + Nicotinamide adenine dinucleotide - reduced + 2-Oxoglutarate + L-Glutamine => Nicotinamide adenine dinucleotide + 2 L-Glutamate | cytosol | 1.4.1.14 | - | -
glutamine synthetase | ATP + L-Glutamate + Ammonium => ADP + H+ + Phosphate + L-Glutamine | cytosol | 6.3.1.2 | - | -
glutaminase | H2O + L-Glutamine => L-Glutamate + Ammonium | cytosol | 1.4.1.13, 1.4.7.1, 3.5.1.2 | - | -
glutamyl-tRNA(Gln) amidotransferase | ATP + H2O + L-Glutamine + L-Glutamyl-tRNA(Gln) => ADP + H+ + Phosphate + L-Glutamate + L-Glutaminyl-tRNA(Gln) | cytosol | 6.3.5.7 | - | -